Cardiolipin Biosynthesis CL(i-14:0/21:0/a-25:0/a-25:0) (SMP0253156, PW254924)

Organism: Homo sapiens
Category: Metabolite Pathway / Metabolic

Reactions among these elements:
1. Dihydroxyacetone phosphate + NADH => Glycerol 3-phosphate + NAD; catalyst: Glycerol-3-phosphate dehydrogenase [NAD(+)], cytoplasmic (GPD1)
2. Isotetradecanoyl-CoA + Glycerol 3-phosphate => Coenzyme A + LysoPA(i-14:0/0:0); catalyst: Glycerol-3-phosphate acyltransferase (GPAM)

Proteins:
Glycerol-3-phosphate dehydrogenase [NAD(+)], cytoplasmic (GPD1, P21695); 1-Acyl-sn-glycerol-3-phosphate acyltransferase epsilon (AGPAT5, Q9NUQ2); Phosphatidate cytidylyltransferase 2 (CDS2, O95674); CDP-diacylglycerol--glycerol-3-phosphate 3-phosphatidyltransferase, mitochondrial (PGS1, Q32NB8); Phosphatidylglycerophosphatase and protein-tyrosine phosphatase 1 (PTPMT1, Q8WUK0); Cardiolipin synthase (CRLS1, Q9UJA2); Glycerol-3-phosphate acyltransferase

Genes in the diagram:
GPAM

Metabolites:
CDP-DG(a-25:0/a-25:0); Coenzyme A; Cytidine monophosphate; Cytidine triphosphate; Dihydroxyacetone phosphate; Glycerol 3-phosphate; Heneicosanoyl-CoA; Hydrogen Ion; Isotetradecanoyl-CoA; LysoPA(i-14:0/0:0); NAD; NADH; PG(16:0/16:0); Phosphate; Pyrophosphate; Water

Description:
Cardiolipin (CL) is an important component of the inner mitochondrial membrane where it constitutes about 20% of the total lipid composition. It is essential for the optimal function of numerous enzymes that are involved in mitochondrial energy metabolism (Wikipedia). Cardiolipin biosynthesis occurs mainly in the mitochondria, but there also exists an alternative synthesis route for CDP-diacylglycerol that takes place in the endoplasmic reticulum. This second route may supplement this pathway. All membrane-localized enzymes are coloured dark green in the image. First, dihydroxyacetone phosphate (or glycerone phosphate) from glycolysis is used by the cytosolic enzyme glycerol-3-phosphate dehydrogenase [NAD(+)] to synthesize sn-glycerol 3-phosphate. Second, the mitochondrial outer membrane enzyme glycerol-3-phosphate acyltransferase esterifies an acyl-group to the sn-1 position of sn-glycerol 3-phosphate to form 1-acyl-sn-glycerol 3-phosphate (lysophosphatidic acid or LPA). Third, the enzyme 1-acyl-sn-glycerol-3-phosphate acyltransferase converts LPA into phosphatidic acid (PA or 1,2-diacyl-sn-glycerol 3-phosphate) by esterifying an acyl-group to the sn-2 position of the glycerol backbone. PA is then transferred to the inner mitochondrial membrane to continue cardiolipin synthesis. Fourth, magnesium-dependent phosphatidate cytidylyltransferase catalyzes the conversion of PA into CDP-diacylglycerol. Fifth, CDP-diacylglycerol--glycerol-3-phosphate 3-phosphatidyltransferase synthesizes phosphatidylglycerophosphate (PGP). Sixth, phosphatidylglycerophosphatase and protein-tyrosine phosphatase dephosphorylates PGP to form phosphatidylglycerol (PG). Last, cardiolipin synthase catalyzes the synthesis of cardiolipin by transferring a phosphatidyl group from a second CDP-diacylglycerol to PG. It requires a divalent metal cation cofactor.

References:
PMID 16678169, PMID 21173190, PMID 22409430, PMID 18238778, PMID 16460752, PMID 24549054, PMID 7772607, PMID 14702039, PMID 17974005